Fatty acid activation in Sutterella wadsworthensis 2 1 59BFAA
Subsystem of EMBL GEMs Sutterella wadsworthensis 2 1 59BFAA, a genome-scale metabolic model of Sutterella wadsworthensis 2 1 59BFAA. It holds 3 reactions and 2 genes.
The model file names no subsystems; reactions are grouped by the subsystem or pathway that their identifiers have in BiGG, VMH, KEGG or MetaCyc, so a group may be only a fragment of its pathway.

- ATP + CoA + Hexadecanoate (n-C16:0) => AMP + Palmitoyl-CoA (n-C16:0CoA) + Diphosphate in the cytosol. Fatty acid  CoA ligase  hexadecanoate (EC 6.2.1.3), encoded by WP_005434071.1 or WP_005437131.1.
- ATP + CoA + Hexadecenoate (n-C16:1) => AMP + Hexadecenoyl-CoA (n-C16:1CoA) + Diphosphate in the cytosol. Fatty acid  CoA ligase  hexadecenoate, encoded by WP_005437131.1.
- ATP + CoA + Octadecenoate (n-C18:1) => AMP + Octadecenoyl-CoA (n-C18:1CoA) + Diphosphate in the cytosol. Fatty acid  CoA ligase  octadecenoate, encoded by WP_005437131.1.